One subsystem of Path2Models BMID000000140239, a genome-scale metabolic model of Pseudomonas fluorescens (strain Pf-5 / ATCC BAA-477): 3 reactions and 3 genes.
The model assigns no subsystems; reactions are grouped by the KEGG pathway of their KEGG reaction, so a group may be only a fragment of its pathway. Arrows are two-way because the pipeline did not curate directions.

- H(+) + beta-D-glucose 6-phosphate(2-) + ADP <-> ATP + D-glucopyranose in the intracellular. ATP:D-glucose 6-phosphotransferase (EC 2.7.1.1, 2.7.1.2), encoded by PFL_4621.
- 2 H(+) + flavin mononucleotide + NADPH <-> FMNH2 + NADP(+) in the intracellular. FMNH2:NADP+ oxidoreductase (EC 1.5.1.-, 1.5.1.29, 1.5.1.38, 1.5.1.39), encoded by PFL_4155 or PFL_5938.
- 2 H(+) + NADH(2-) + flavin mononucleotide <-> FMNH2 + NAD(+) in the intracellular. FMNH2:NAD+ oxidoreductase (EC 1.5.1.-, 1.5.1.29, 1.5.1.39, 1.5.1.41, 1.5.1.42), encoded by PFL_4155 or PFL_5938.

Genes: PFL_4621, PFL_4155, PFL_5938

Subsystem: Butirosin and neomycin biosynthesis